One subsystem of cleanWorkspace (franciscozorrilla/Chalmers-iGEM2018), a genome-scale metabolic model of an organism or community that the file does not name: 4 reactions and 5 genes.

reaction | equation | compartment | EC | gene rule | PMID
HMR_3960 | 2 H+ + 2 O2- => H2O2 + oxygen | system | 1.15.1.1 | SOD3 or SOD2 or SOD1 or SOD1 or SOD2 or SOD3 | -
HMR_3980 | 2 H2O2 => 2 H2O + oxygen | system | 1.11.1.6 | CAT or ABTB2 or CAT | -
HMR_4767 | bilirubin + bilirubin-bisglucuronoside => 2 bilirubin-monoglucuronoside | system | 2.4.1.95 | - | -
HMR_6608 | hydroxide <=> hydroxyl radical | system | - | - | -

Subsystem: ROS detoxification